Citric Acid Cycle in an organism or community that the file does not name
Subsystem of GCF_964242285.1 (pascalaldo/bigg_models_data), a genome-scale metabolic model of an organism or community that the file does not name. It holds 7 reactions and 6 genes.
The model file names no subsystems; reactions are grouped by the subsystem or pathway that their identifiers have in BiGG, VMH, KEGG or MetaCyc, so a group may be only a fragment of its pathway.

- Fumarate + H2O <=> L-Malate in the cytosol. Fumarase (EC 4.2.1.2), encoded by CLOINNGCF_964242285_13615.
- L-Malate + NAD+ <=> H+ + NADH + Oxaloacetate in the cytosol. Malate dehydrogenase (EC 1.1.1.299, 1.1.1.37), encoded by CLOINNGCF_964242285_19510.
- Acetyl-CoA + H2O + Oxaloacetate => Citrate + CoA + H+ in the cytosol. Citrate synthase (EC 2.3.3.1, 2.3.3.16, 2.3.3.3), encoded by CLOINNGCF_964242285_08560 or CLOINNGCF_964242285_15620.
- Citrate <=> Isocitrate in the cytosol. Aconitate hydratase (EC 4.2.1.3), encoded by CLOINNGCF_964242285_15625.
- Cis-Aconitate + H2O <=> Isocitrate in the cytosol. Aconitase (half-reaction B, Isocitrate hydro-lyase) (EC 4.2.1.3), encoded by CLOINNGCF_964242285_15625.
- Isocitrate + NADP+ <=> 2-Oxoglutarate + CO2 + NADPH in the cytosol. Isocitrate dehydrogenase (NADP) (EC 1.1.1.42), encoded by CLOINNGCF_964242285_15615.
- Citrate <=> Cis-Aconitate + H2O in the cytosol. Aconitase (half-reaction A, Citrate hydro-lyase) (EC 4.2.1.3), encoded by CLOINNGCF_964242285_15625.

Genes: CLOINNGCF_964242285_15625, CLOINNGCF_964242285_08560, CLOINNGCF_964242285_15620, CLOINNGCF_964242285_13615, CLOINNGCF_964242285_15615, CLOINNGCF_964242285_19510